504.11 (emmamglass/PATHGENN): Selenocompound metabolism
Organism: Kingella kingae
5 reactions and 16 genes.
The model file names no subsystems; reactions are grouped by the subsystem or pathway that their identifiers have in BiGG, VMH, KEGG or MetaCyc, so a group may be only a fragment of its pathway.
Identifiers like mauu:NCTC10437_03774 are KEGG genes, often of other species, which seem to stand in for this genome's matching genes.

1. Hydrogen selenide:NADP+ oxidoreductase (rxn32752_c), EC 1.8.1.-, 1.8.1.9
   Selenite + 3 NADPH + 4 H+ <-> 3 H2O + 3 NADP + Selenide  (cytosol)
   Genes: mauu:NCTC10437_03774 or mkn:MKAN_27165 or nge:Natgr_3698 or ipo:Ilyop_2474 or hdl:HALDL1_09755

2. methaneselenol:NADP+ oxidoreductase (rxn16213_c), EC 1.8.1.9
   Methylselenic acid + 2 NADPH + 3 H+ <-> Methaneselenol + 2 H2O + 2 NADP  (cytosol)
   Genes: mauu:NCTC10437_03774 or mkn:MKAN_27165 or nge:Natgr_3698 or ipo:Ilyop_2474 or hdl:HALDL1_09755

3. ATP:selenate adenylyltransferase (rxn23129_c), EC 2.7.7.4
   Selenate + ATP <-> PPi + Adenylylselenate  (cytosol)
   Genes: sno:Snov_3279 or taz:TREAZ_1731 or brk:CWS35_01960 or rey:O5Y_00635 or rpt:Rpal_0824 or pmob:HG718_01310

4. Selenocystathionine L-homocysteine-lyase (deaminating) (rxn03379_c), EC 4.4.1.8
   Selenocystathionine + H2O <-> NH3 + Pyruvate + Selenohomocysteine  (cytosol)
   Genes: kki:KKKWG1_2082

5. 5-methyltetrahydropteroyltri-L-glutamate:L-selenohomocysteine Se-methyltransferase (rxn16206_c), EC 2.1.1.13, 2.1.1.14
   Selenohomocysteine + 5-Methyltetrahydropteroyltri-L-glutamate <-> Selenomethionine + Tetrahydropteroyltri-L-glutamate  (cytosol)
   Genes: koa:H3L93_01715 or nib:GU926_08875 or kki:KKKWG1_0402 or daa:AKL17_2636